One subsystem of KBase model GCF_000023905.1, a genome-scale metabolic model of Leptotrichia buccalis C-1013-b: 5 reactions and 5 genes.
The model file names no subsystems; reactions are grouped by the subsystem or pathway that their identifiers have in BiGG, VMH, KEGG or MetaCyc, so a group may be only a fragment of its pathway.

1. dTTP:alpha-D-glucose-1-phosphate thymidylyltransferase, EC 2.7.7.24
   Glucose-1-phosphate + TTP <-> PPi + dTDPglucose  (cytosol)
   Genes: LEBU_RS10790
   KEGG R02328

2. dTDPglucose 4,6-hydro-lyase, EC 4.2.1.46
   dTDPglucose -> H2O + dTDP-4-oxo-6-deoxy-D-glucose  (cytosol)
   Genes: LEBU_RS11015
   KEGG R06513

3. dTDP-4-dehydro-6-deoxy-D-glucose 3,5-epimerase, EC 5.1.3.13
   dTDP-4-oxo-6-deoxy-D-glucose <-> dTDP-4-oxo-L-rhamnose  (cytosol)
   Genes: LEBU_RS11005
   KEGG R06514

4. dTDP-6-deoxy-L-mannose:NADP+ 4-oxidoreductase, EC 1.1.1.133
   NADP + dTDP-rhamnose <-> NADPH + H+ + dTDP-4-oxo-L-rhamnose  (cytosol)
   Genes: LEBU_RS10710
   KEGG R02777

5. ATP:D-glucose 6-phosphotransferase, EC 2.7.1.1, 2.7.1.2
   ATP + D-Glucose <-> ADP + H+ + D-glucose-6-phosphate  (cytosol)
   Genes: LEBU_RS05170
   KEGG R00299

Subsystem: Streptomycin biosynthesis